Organism: Rattus norvegicus
Category: Metabolite Pathway / Metabolic
Propagated by homology from SMP0020089

Summary
A triglyceride (TG, triacylglycerol, TAG, or triacylglyceride) is an ester derived from glycerol and three fatty acids. Triglycerides are the main constituents of body fat in humans and other animals, as well as vegetable fat. They are also present in the blood to enable the bidirectional transference of adipose fat and blood glucose from the liver, and are a major component of human skin oils. (Wikipedia) De novo biosynthesis of triglycerides is also known as the phosphatidic acid pathway, and it is mainly associated with the liver and adipose tissue. All membrane-localized enzymes are coloured dark green in the image. First, dihydroxyacetone phosphate (or glycerone phosphate) from glycolysis is used by the cytosolic enzyme glycerol-3-phosphate dehydrogenase [NAD(+)] to synthesize sn-glycerol 3-phosphate. Second, the mitochondrial outer membrane enzyme glycerol-3-phosphate acyltransferase esterifies an acyl-group to the sn-1 position of sn-glycerol 3-phosphate to form 1-acyl-sn-glycerol 3-phosphate (lysophosphatidic acid or LPA). The next three steps are localized to the endoplasmic reticulum membrane. The enzyme 1-acyl-sn-glycerol-3-phosphate acyltransferase converts LPA into phosphatidic acid (1,2-diacyl-sn-glycerol 3-phosphate) by esterifying an acyl-group to the sn-2 position of the glycerol backbone. Next, magnesium-dependent phosphatidate phosphatase catalyzes the conversion of phosphatidic acid into diacylglycerol. Last, the enzyme diacylglycerol O-acyltransferase synthesizes triacylglycerol from diacylglycerol and a fatty acyl-CoA.

Proteins
Glycerol-3-phosphate dehydrogenase [NAD(+)], cytoplasmic (Gpd1, Q5I0F4)

Metabolites
Coenzyme A; DG(24:0/14:0/0:0); Dihydroxyacetone phosphate; Eicosatetraenoyl-CoA; Glycerol 3-phosphate; Hydrogen Ion; LysoPA(24:0/0:0); NAD; NADH; PA(24:0/14:0); Phosphate; Tetracosanoyl-CoA  ; Tetradecanoyl-CoA ; TG(24:0/14:0/20:4(8Z,11Z,14Z,17Z)); Water

Reactions among these elements
1. Dihydroxyacetone phosphate + NADH => Glycerol 3-phosphate + NAD; enzyme: Glycerol-3-phosphate dehydrogenase [NAD(+)], cytoplasmic
2. Tetracosanoyl-CoA   + Glycerol 3-phosphate => Coenzyme A + LysoPA(24:0/0:0); enzyme: Glycerol-3-phosphate acyltransferase (Gpat2)
3. LysoPA(24:0/0:0) + Tetradecanoyl-CoA  => Coenzyme A + PA(24:0/14:0); enzyme: 1-Acyl-sn-glycerol-3-phosphate acyltransferase
4. PA(24:0/14:0) + Water => DG(24:0/14:0/0:0) + Phosphate; enzyme: Phosphatidate phosphatase
5. DG(24:0/14:0/0:0) + Eicosatetraenoyl-CoA => TG(24:0/14:0/20:4(8Z,11Z,14Z,17Z)) + Coenzyme A; enzyme: Diacylglycerol O-acyltransferase

References
PMID 15057822, PMID 22673903

Pathway: De Novo Triacylglycerol Biosynthesis TG(24:0/14:0/20:4(8Z,11Z,14Z,17Z)) (SMP0169908)